One subsystem of E_rectale_ATCC33656 (cumbof/muODE), a genome-scale metabolic model of an organism or community that the file does not name: 3 reactions and 4 genes.

- H+ + L-Arginine -> CO2 + Agmatine in the cytosol. L-arginine carboxy-lyase (agmatine-forming) (EC 4.1.1.19), encoded by NC_012781_1_2908 or NC_012781_1_2965.
- H2O + Agmatine -> NH3 + N-Carbamoylputrescine in the cytosol. Agmatine iminohydrolase (EC 3.5.3.12), encoded by NC_012781_1_2961.
- H2O + 2 H+ + N-Carbamoylputrescine -> CO2 + NH3 + Putrescine in the cytosol. N-Carbamoylputrescine amidohydrolase (EC 3.5.1.53), encoded by NC_012781_1_2960 or NC_012781_1_2961.

Subsystem: L-arginine degradation IV (arginine decarboxylase/agmatine deiminase pathway)